One subsystem of EMBL GEMs Anaerococcus prevotii ACS 065 V Col13, a genome-scale metabolic model of Anaerococcus prevotii ACS 065 V Col13: 17 reactions and 18 genes.
The model file names no subsystems; reactions are grouped by the subsystem or pathway that their identifiers have in BiGG, VMH, KEGG or MetaCyc, so a group may be only a fragment of its pathway.

1. Phosphoribosylaminoimidazolecarboxamide formyltransferase, EC 2.1.2.3
   10-Formyltetrahydrofolate + 5-Amino-1-(5-Phospho-D-ribosyl)imidazole-4-carboxamide <-> 5-Formamido-1-(5-phospho-D-ribosyl)imidazole-4-carboxamide + 5,6,7,8-Tetrahydrofolate  (cytosol)
   Genes: WP_004834526.1

2. IMP cyclohydrolase, EC 3.5.4.10
   H2O + IMP <-> 5-Formamido-1-(5-phospho-D-ribosyl)imidazole-4-carboxamide  (cytosol)
   Genes: WP_004834526.1

3. Phosphoribosylglycinamide formyltransferase, EC 2.1.2.2
   10-Formyltetrahydrofolate + N1-(5-Phospho-D-ribosyl)glycinamide <-> N2-Formyl-N1-(5-phospho-D-ribosyl)glycinamide + H+ + 5,6,7,8-Tetrahydrofolate  (cytosol)
   Genes: WP_004834612.1

4. Phosphoribosylformylglycinamidine synthase, EC 6.3.5.3
   ATP + N2-Formyl-N1-(5-phospho-D-ribosyl)glycinamide + L-Glutamine + H2O -> ADP + 2-(Formamido)-N1-(5-phospho-D-ribosyl)acetamidine + L-Glutamate + H+ + Phosphate  (cytosol)
   Genes: WP_004834126.1

5. Phosphoribosylaminoimidazole synthase, EC 6.3.3.1
   ATP + 2-(Formamido)-N1-(5-phospho-D-ribosyl)acetamidine -> ADP + 5-amino-1-(5-phospho-D-ribosyl)imidazole + 2 H+ + Phosphate  (cytosol)
   Genes: WP_004834230.1

6. Phosphoribosylaminoimidazole carboxylase, EC 6.3.4.18
   5-amino-1-(5-phospho-D-ribosyl)imidazole + ATP + Bicarbonate -> 5-phosphoribosyl-5-carboxyaminoimidazole + ADP + H+ + Phosphate  (cytosol)
   Genes: WP_004834470.1 or WP_004834992.1

7. Phosphoribosylaminoimidazole carboxylase (mutase rxn), EC 5.4.99.18
   5-amino-1-(5-phospho-D-ribosyl)imidazole-4-carboxylate <-> 5-phosphoribosyl-5-carboxyaminoimidazole  (cytosol)
   Genes: WP_004834470.1 or WP_004834992.1

8. Aspartate carbamoyltransferase, EC 2.1.3.2
   L-Aspartate + Carbamoyl phosphate -> N-Carbamoyl-L-aspartate + H+ + Phosphate  (cytosol)
   Genes: WP_004834487.1 and WP_004834604.1

9. Dihydroorotase, EC 3.5.2.3
   (S)-Dihydroorotate + H2O <-> N-Carbamoyl-L-aspartate + H+  (cytosol)
   Genes: WP_004834379.1

10. Dihydroorotic acid (menaquinone-8)
   (S)-Dihydroorotate + Menaquinone 8 -> Menaquinol 8 + Orotate  (cytosol)
   Genes: WP_004834121.1 and WP_004834578.1

11. Orotate phosphoribosyltransferase, EC 2.4.2.10
   Orotidine 5'-phosphate + Diphosphate <-> Orotate + 5-Phospho-alpha-D-ribose 1-diphosphate  (cytosol)
   Genes: WP_004834467.1

12. Glutamine phosphoribosyldiphosphate amidotransferase, EC 2.4.2.14
   L-Glutamine + H2O + 5-Phospho-alpha-D-ribose 1-diphosphate -> L-Glutamate + Diphosphate + 5-Phospho-beta-D-ribosylamine  (cytosol)
   Genes: WP_004834542.1

13. Phosphoribosylglycinamide synthase, EC 6.3.4.13
   ATP + Glycine + 5-Phospho-beta-D-ribosylamine <-> ADP + N1-(5-Phospho-D-ribosyl)glycinamide + H+ + Phosphate  (cytosol)

14. IMP dehydrogenase, EC 1.1.1.205
   H2O + IMP + NAD+ -> H+ + NADH + Xanthosine 5'-phosphate  (cytosol)
   Genes: WP_004834307.1 or WP_081473453.1

15. GMP synthase, EC 6.3.5.2
   ATP + L-Glutamine + H2O + Xanthosine 5'-phosphate -> AMP + L-Glutamate + GMP + 2 H+ + Diphosphate  (cytosol)
   Genes: WP_004835541.1

16. Guanylate kinase  GMPdATP, EC 2.7.4.8
   DATP + GMP <-> DADP + GDP  (cytosol)
   Genes: WP_004834222.1

17. Orotidine-5'-phosphate decarboxylase, EC 4.1.1.23
   H+ + Orotidine 5'-phosphate -> CO2 + UMP  (cytosol)
   Genes: WP_004834271.1

Subsystem: Purine and Pyrimidine Biosynthesis